MEint1953Balanced (celawson87/reverseEcology): Riboflavin, FMN and FAD metabolism
Organism: an organism or community that the file does not name
3 reactions and 2 genes.

reaction | equation | compartment | EC | gene rule | PMID
rxn02474: 5-amino-6-(5-phosphoribitylamino)uracil:NADP+ 1'-oxidoreductase | NADP + 5-Amino-6--5-phosphoribitylaminouracil <-> H+ + NADPH + 5-Amino-6--5-phosphoribosylaminouracil | cytoplasm | 1.1.1.193 | kb|g.236103.CDS.2261 | -
rxn02475: 2,5-Diamino-6-hydroxy-4-(5-phosphoribosylamino)-pyrimidine | H+ + H2O + 2,5-Diamino-6-(5'-phosphoribosylamino)-4-pyrimidineone -> NH3 + 5-Amino-6--5-phosphoribosylaminouracil | cytoplasm | 3.5.4.26 | kb|g.236103.CDS.2261 and kb|g.236103.CDS.2261 | -
rxn03080: 6,7-Dimethyl-8-(1-D-ribityl)lumazine:6,7-dimethyl-8-(1-D-ribityl) | 4--1-D-Ribitylamino-5-aminouracil + 3-4-dihydroxy-2-butanone4-phosphate <-> H+ + 2 H2O + Phosphate + 6-7-Dimethyl-8--1-D-ribityllumazine | cytoplasm | 2.5.1.9 | kb|g.236103.CDS.2258 | -

Genes: kb|g.236103.CDS.2261, kb|g.236103.CDS.2258